One subsystem of Model Exported from COBRA Toolbox (emilpaulitz/PCM), a genome-scale metabolic model of an organism or community that the file does not name: 14 reactions and 8 genes.

1. Folylpolyglutamate synthase, second glutamate, EC 6.3.2.17
   Adenosine 5-triphosphate + Glutamate + 2 H+, proton + 5,6,7,8-Tetrahydrofolate → Adenosine 5-diphosphate + Orthophosphate + THF-L-glutamate; Tetrahydropteroyldiglutamate;  (chloroplast)

2. Folylpolyglutamate synthase, second glutamate (reversible), EC 6.3.2.17
   Adenosine 5-diphosphate + Orthophosphate + THF-L-glutamate; Tetrahydropteroyldiglutamate; → Adenosine 5-triphosphate + Glutamate + 2 H+, proton + 5,6,7,8-Tetrahydrofolate  (chloroplast)

3. Folylpolyglutamate synthase, third glutamate, EC 6.3.2.17
   Adenosine 5-triphosphate + Glutamate + THF-L-glutamate; Tetrahydropteroyldiglutamate; → Adenosine 5-diphosphate + Orthophosphate + Tetrahydropteroyltri-L-glutamate  (chloroplast)

4. Folylpolyglutamate synthase, third glutamate (reversible), EC 6.3.2.17
   Adenosine 5-diphosphate + Orthophosphate + Tetrahydropteroyltri-L-glutamate → Adenosine 5-triphosphate + Glutamate + THF-L-glutamate; Tetrahydropteroyldiglutamate;  (chloroplast)

5. chorismate:L-glutamine aminotransferase; 2.6.1.85
   Glutamine + H+, proton + Chorismate → Glutamate + 4-Amino-4-deoxychorismate  (chloroplast)
   Genes: ATTul_0_2G28140

6. 4-amino-4-deoxychorismate pyruvate-lyase; 4.1.3.38
   4-Amino-4-deoxychorismate → Pyruvate + H+, proton + 4-Aminobenzoate; p-ABA  (chloroplast)
   Genes: ATTul_0_2G28870 and At1g24807 and At3g55870 and At5g57890

7. p-ABA transporter, precursor for THF production
   4-Aminobenzoate; p-ABA [chloroplast] → 4-Aminobenzoate; p-ABA [cytosol] + THF biosynthesis ex-/import constraint [chloroplast]

8. Tr_THF
   5,6,7,8-Tetrahydrofolate [cytosol] + THF biosynthesis ex-/import constraint [chloroplast] → 5,6,7,8-Tetrahydrofolate [chloroplast]

9. Tr_THF (reversible)
   5,6,7,8-Tetrahydrofolate [chloroplast] → 5,6,7,8-Tetrahydrofolate [cytosol] + THF biosynthesis ex-/import constraint [chloroplast]

10. 4-amino-4-deoxychorismate pyruvate-lyase; 4.1.3.38
   4-Amino-4-deoxychorismate → Pyruvate + H+, proton + 4-Aminobenzoate; p-ABA  (chloroplast)
   Genes: ATTul_0_2G28870 and At1g24909 and At3g55870 and At5g57890

11. 4-amino-4-deoxychorismate pyruvate-lyase; 4.1.3.38
   4-Amino-4-deoxychorismate → Pyruvate + H+, proton + 4-Aminobenzoate; p-ABA  (chloroplast)
   Genes: ATTul_0_2G28870 and At1g25220 and At3g55870 and At5g57890

12. 4-amino-4-deoxychorismate pyruvate-lyase; 4.1.3.38
   4-Amino-4-deoxychorismate → Pyruvate + H+, proton + 4-Aminobenzoate; p-ABA  (chloroplast)
   Genes: ATTul_0_2G28870 and At1g24807 and At5g05730 and At5g57890

13. 4-amino-4-deoxychorismate pyruvate-lyase; 4.1.3.38
   4-Amino-4-deoxychorismate → Pyruvate + H+, proton + 4-Aminobenzoate; p-ABA  (chloroplast)
   Genes: ATTul_0_2G28870 and At1g24909 and At5g05730 and At5g57890

14. 4-amino-4-deoxychorismate pyruvate-lyase; 4.1.3.38
   4-Amino-4-deoxychorismate → Pyruvate + H+, proton + 4-Aminobenzoate; p-ABA  (chloroplast)
   Genes: ATTul_0_2G28870 and At1g25220 and At5g05730 and At5g57890

Subsystem: THF biosynthesis